# 2-Heptyl-3-hydroxy-quinolone (PQS) biosynthesis (SMP0674281)

Organism: Escherichia coli
Category: Metabolite Pathway / Metabolic
Propagated by homology from SMP0246552

## Summary
2-Heptyl-3-hydroxy-4-quinolone (PQS) is key to quorum sensing and virulence in bacteria like Pseudomonas aeruginosa PAO1. This biosynthesis begins with the precursor chorismate, which is derived from the shikimate pathway during the biosynthesis of aromatic amino acids e.g., phenylalanine, tyrosine and tryptophan. Chorismate is converted into anthranilate by anthranilate synthase, then into Anthraniloyl-CoA. The subsequent steps involve the action of enzymes 3-oxoacyl-ACP synthase, thioesterase PqsE, and 2-heptyl-4(1H)-quinolone synthase, which facilitate the conversion of Anthraniloyl-CoA to 2-heptyl-4(1H)-quinolone (HHQ), the direct precursor of PQS. Finally, 2-heptyl-3-hydroxy-4(1H)-quinolone synthase hydroxylates HHQ to produce PQS thus linking primary metabolism to secondary metanolism, significant to microbial communication and adaptation.